bsubtilis (hollowjellyfish0405/GEM-Analysis-gapseq-AlphaGEM-Zebrafish): 2,4,5-trichlorophenoxyacetate degradation
Organism: an organism or community that the file does not name
3 reactions and 9 genes.

1. 3-oxoadipate:NAD+ oxidoreductase, EC 1.3.1.32
   H+ + NADH + Maleylacetate → NAD + 3-Oxoadipate  (cytosol)
   Genes: sp_O06478_O06478 or sp_O34660_O34660 or sp_P39634_P39634 or sp_P42236_P42236 or sp_P42412_P42412 or sp_P71016_P71016 or sp_P94358_P94358 or sp_P94391_P94391 or sp_P94428_P94428

2. 3-oxoadipate:NADP+ oxidoreductase, EC 1.3.1.32
   H+ + NADPH + Maleylacetate → NADP + 3-Oxoadipate  (cytosol)
   Genes: sp_O06478_O06478 or sp_O34660_O34660 or sp_P39634_P39634 or sp_P42236_P42236 or sp_P42412_P42412 or sp_P71016_P71016 or sp_P94358_P94358 or sp_P94391_P94391 or sp_P94428_P94428

3. maleylacetate reductase, EC 1.3.1.32
   H+ + NADH + 5-Methylmaleylacetate → NAD + 2-Methyl-3-oxoadipate  (cytosol)
   Genes: sp_O06478_O06478 or sp_O34660_O34660 or sp_P39634_P39634 or sp_P42236_P42236 or sp_P42412_P42412 or sp_P71016_P71016 or sp_P94358_P94358 or sp_P94391_P94391 or sp_P94428_P94428

Genes: sp_O06478_O06478, sp_O34660_O34660, sp_P39634_P39634, sp_P42236_P42236, sp_P42412_P42412, sp_P71016_P71016, sp_P94358_P94358, sp_P94391_P94391, sp_P94428_P94428